Steroid metabolism in Homo sapiens (part 3 of 3)
Subsystem of Male whole body metabolic reconstruction, Harvetta. (Digital-Metabolic-Twin-Centre/gpuGEM), a genome-scale metabolic model of Homo sapiens. It holds 396 reactions and 48 genes.

262. Testicular 17-Beta-Hydroxysteroid Dehydrogenase (Stomach_HSD17B1), EC 1.1.1.51, 1.1.1.62
   Hydrogen Ion + NADPH + Estrone <-> NADP + Estradiol  (cytosol)
   Genes: HSD17B1 or HSD17B8

263. Steryl-Sulfatase (Stomach_RE1100C), EC 3.1.6.2
   H2O + Cholesterol sulfate <-> Hydrogen Ion + Cholesterol + Sulfate  (cytosol)
   Genes: STS

264. Steroid Sulfotransferase (Stomach_CHSTEROLSULT), EC 2.8.2.2
   Phosphoadenosine phosphosulfate + Cholesterol -> Hydrogen Ion + "Adenosine 3',5'-diphosphate" + Cholesterol sulfate  (cytosol)
   Genes: SULT2B1 or SULT1A3

265. 17Beta-Estradiol 17-Dehydrogenase (Stomach_RE2766C), EC 1.1.1.64
   NADP + Testosterone <-> Hydrogen Ion + NADPH + Androstenedione  (cytosol)
   Genes: RDH8

266. 3 Beta-Hydroxysteroid Dehydrogenase/Delta 5->4-Isomerase Type I (Stomach_HSD3B12r), EC 5.3.3.1
   NAD + Dehydroepiandrosterone -> Hydrogen Ion + NADH + Androstenedione  (endoplasmic reticulum)
   Genes: HSD3B2

267. 17-Beta-Hydroxysteroid Dehydrogenase (Stomach_HSD17B2r), EC 1.1.1.51
   Hydrogen Ion + NADH + Androstenedione -> NAD + Testosterone  (endoplasmic reticulum)
   Genes: HSD17B2

268. 3-Oxo-5-Alpha-Steroid 4-Dehydrogenase (Stomach_SR5ARr), EC 1.3.1.3
   Hydrogen Ion + NADPH + Testosterone -> Dihydrotestosterone + NADP  (endoplasmic reticulum)
   Genes: SRD5A2 or SRD5A1

269. Testicular 17-Beta-Hydroxysteroid Dehydrogenase (Stomach_HSD17B3r), EC 1.1.1.64
   Hydrogen Ion + NADPH + Androstenedione -> NADP + Testosterone  (endoplasmic reticulum)
   Genes: HSD17B3

270. 11-Beta-Hydroxysteroid Dehydrogenase Type 1 (Stomach_HSD11B1r), EC 1.1.1.146
   Hydrogen Ion + NADPH + Cortisone <-> NADP + Cortisol  (endoplasmic reticulum)
   Genes: HSD11B1 or HSD11B1

271. 11-Beta-Hydroxysteroid Dehydrogenase Type 2 (Stomach_HSD11B2r), EC 1.1.1.146
   Hydrogen Ion + NADH + Cortisone <-> NAD + Cortisol  (endoplasmic reticulum)
   Genes: HSD11B2

272. 17-Beta-Hydroxysteroid Dehydrogenase (Stomach_HSD17B8r), EC 1.1.1.51, 1.1.1.62
   Hydrogen Ion + NADH + Estrone -> NAD + Estradiol  (endoplasmic reticulum)
   Genes: HSD17B2

273. 3 Alpha-Hydroxysteroid Dehydrogenase (Type 3) (Stomach_HSD3A2r), EC 1.1.1.50
   Hydrogen Ion + NADPH + Androstanedione <-> Androsterone + NADP  (endoplasmic reticulum)
   Genes: AKR1C4

274. ESTR2r (Stomach_ESTR2r)
   Hydrogen Ion + NADH + 16a-Hydroxyestrone -> NAD + Estriol  (endoplasmic reticulum)

275. Steryl-Sulfatase (Stomach_STS1), EC 3.1.6.2
   H2O + Dehydroepiandrosterone sulfate -> Hydrogen Ion + Dehydroepiandrosterone + Sulfate  (cytosol)
   Genes: STS

276. Steryl-Sulfatase (Stomach_STS2), EC 3.1.6.2
   H2O + Estrone sulfate -> Hydrogen Ion + Estrone + Sulfate  (cytosol)
   Genes: STS

277. "UDP-Glucuronosyltransferase 1-10 Precursor, Microsomal" (Stomach_UGT1A10r), EC 2.4.1.17
   Bilirubin + Uridine diphosphate glucuronic acid <-> Mono(Glucosyluronic Acid)Bilirubin + Uridine 5'-diphosphate  (endoplasmic reticulum)
   Genes: UGT1A8

278. "UDP-Glucuronosyltransferase 1-10 Precursor, Microsomal" (Stomach_UGT1A2r), EC 2.4.1.95
   Bilirubin + 2 Uridine diphosphate glucuronic acid -> Bilirubin diglucuronide + 2 Uridine 5'-diphosphate  (endoplasmic reticulum)
   Genes: UGT1A10 or UGT1A8 or UGT1A6 or UGT1A5 or UGT1A9 or UGT1A1 or UGT1A3 or UGT1A7 or UGT1A4

279. "3Alpha, 7Alpha, 12Alpha-Trihydroxy-5Beta-Cholest-24-Enoyl Coenzyme A Hydratase" (Stomach_HMR_1644), EC 4.2.1.107
   H2O + "3a,7a,12a-Trihydroxy-5b-cholest-24-enoyl-CoA" -> "3a,7a,12a,24-Tetrahydroxy-5b-cholestanoyl-CoA"  (mitochondrion)
   Genes: HSD17B4

280. 3-Hydroxyacyl Coenzyme A Dehydrogenase (Stomach_HMR_1651), EC 1.1.1.35, 1.1.1.211
   NAD + "3a,7a,12a,24-Tetrahydroxy-5b-cholestanoyl-CoA" <-> Hydrogen Ion + NADH + "3a,7a,12a-Trihydroxy-5b-24-oxocholestanoyl-CoA"  (mitochondrion)
   Genes: HSD17B10 or HADHA or HADH

281. "Cytochrome P450 11A1, Mitochondrial [Precursor]" (Stomach_P45011A1m)
   2 Oxygen + Hydrogen Ion + NADPH + Cholesterol -> 2 H2O + NADP + 4-Methylpentanal + Pregnenolone  (mitochondrion)
   Genes: CYP11A1

282. 3 Beta-Hydroxysteroid Dehydrogenase/Delta 5->4-Isomerase Type I (Ovary_HSD3B12r), EC 5.3.3.1
   NAD + Dehydroepiandrosterone -> Hydrogen Ion + NADH + Androstenedione  (endoplasmic reticulum)
   Genes: HSD3B2

283. Testicular 17-Beta-Hydroxysteroid Dehydrogenase (Ovary_HSD17B3r), EC 1.1.1.64
   Hydrogen Ion + NADPH + Androstenedione -> NADP + Testosterone  (endoplasmic reticulum)
   Genes: HSD17B3

284. 3 Alpha-Hydroxysteroid Dehydrogenase (Type 3) (Ovary_HSD3A1r), EC 1.1.1.50
   Hydrogen Ion + NADH + Androstanedione <-> Androsterone + NAD  (endoplasmic reticulum)
   Genes: AKR1C4

285. Steryl-Sulfatase (Ovary_STS1), EC 3.1.6.2
   H2O + Dehydroepiandrosterone sulfate -> Hydrogen Ion + Dehydroepiandrosterone + Sulfate  (cytosol)
   Genes: STS

286. Testicular 17-Beta-Hydroxysteroid Dehydrogenase (Ovary_HSD17B1), EC 1.1.1.51, 1.1.1.62
   Hydrogen Ion + NADPH + Estrone <-> NADP + Estradiol  (cytosol)
   Genes: HSD17B1 or HSD17B8

287. 17Beta-Estradiol 17-Dehydrogenase (Ovary_RE2766C), EC 1.1.1.64
   NADP + Testosterone <-> Hydrogen Ion + NADPH + Androstenedione  (cytosol)
   Genes: RDH8

288. Steryl-Sulfatase (Ovary_STS2), EC 3.1.6.2
   H2O + Estrone sulfate -> Hydrogen Ion + Estrone + Sulfate  (cytosol)
   Genes: STS

289. "3Alpha, 7Alpha, 12Alpha-Trihydroxy-5Beta-Cholest-24-Enoyl Coenzyme A Hydratase" (Ovary_HMR_1644), EC 4.2.1.107
   H2O + "3a,7a,12a-Trihydroxy-5b-cholest-24-enoyl-CoA" -> "3a,7a,12a,24-Tetrahydroxy-5b-cholestanoyl-CoA"  (mitochondrion)
   Genes: HSD17B4

290. 3-Hydroxyacyl Coenzyme A Dehydrogenase (Ovary_HMR_1651), EC 1.1.1.35, 1.1.1.211
   NAD + "3a,7a,12a,24-Tetrahydroxy-5b-cholestanoyl-CoA" <-> Hydrogen Ion + NADH + "3a,7a,12a-Trihydroxy-5b-24-oxocholestanoyl-CoA"  (mitochondrion)
   Genes: HSD17B10 or HADHA or HADH

291. Steryl-Sulfatase (Uterus_STS1r), EC 3.1.6.2
   H2O + Dehydroepiandrosterone sulfate -> Hydrogen Ion + Dehydroepiandrosterone + Sulfate  (endoplasmic reticulum)
   Genes: STS

292. 3 Beta-Hydroxysteroid Dehydrogenase/Delta 5->4-Isomerase Type I (Uterus_HSD3B12r), EC 5.3.3.1
   NAD + Dehydroepiandrosterone -> Hydrogen Ion + NADH + Androstenedione  (endoplasmic reticulum)
   Genes: HSD3B2

293. 17-Beta-Hydroxysteroid Dehydrogenase (Uterus_HSD17B2r), EC 1.1.1.51
   Hydrogen Ion + NADH + Androstenedione -> NAD + Testosterone  (endoplasmic reticulum)
   Genes: HSD17B2

294. 11-Beta-Hydroxysteroid Dehydrogenase Type 1 (Uterus_HSD11B1r), EC 1.1.1.146
   Hydrogen Ion + NADPH + Cortisone <-> NADP + Cortisol  (endoplasmic reticulum)
   Genes: HSD11B1 or HSD11B1

295. 11-Beta-Hydroxysteroid Dehydrogenase Type 2 (Uterus_HSD11B2r), EC 1.1.1.146
   Hydrogen Ion + NADH + Cortisone <-> NAD + Cortisol  (endoplasmic reticulum)
   Genes: HSD11B2

296. 17-Beta-Hydroxysteroid Dehydrogenase (Uterus_HSD17B8r), EC 1.1.1.51, 1.1.1.62
   Hydrogen Ion + NADH + Estrone -> NAD + Estradiol  (endoplasmic reticulum)
   Genes: HSD17B2

297. Steryl-Sulfatase (Uterus_RE1100R), EC 3.1.6.2
   H2O + Cholesterol sulfate <-> Hydrogen Ion + Cholesterol + Sulfate  (endoplasmic reticulum)
   Genes: STS

298. Steryl-Sulfatase (Uterus_STS2), EC 3.1.6.2
   H2O + Estrone sulfate -> Hydrogen Ion + Estrone + Sulfate  (cytosol)
   Genes: STS

299. Testicular 17-Beta-Hydroxysteroid Dehydrogenase (Uterus_HSD17B1), EC 1.1.1.51, 1.1.1.62
   Hydrogen Ion + NADPH + Estrone <-> NADP + Estradiol  (cytosol)
   Genes: HSD17B1 or HSD17B8

300. Steryl-Sulfatase (Uterus_RE1100C), EC 3.1.6.2
   H2O + Cholesterol sulfate <-> Hydrogen Ion + Cholesterol + Sulfate  (cytosol)
   Genes: STS

301. Steroid Sulfotransferase (Uterus_CHSTEROLSULT), EC 2.8.2.2
   Phosphoadenosine phosphosulfate + Cholesterol -> Hydrogen Ion + "Adenosine 3',5'-diphosphate" + Cholesterol sulfate  (cytosol)
   Genes: SULT2B1 or SULT1A3

302. "UDP-Glucuronosyltransferase 1-10 Precursor, Microsomal" (Uterus_UGT1A10r), EC 2.4.1.17
   Bilirubin + Uridine diphosphate glucuronic acid <-> Mono(Glucosyluronic Acid)Bilirubin + Uridine 5'-diphosphate  (endoplasmic reticulum)
   Genes: UGT1A8

303. "3Alpha, 7Alpha, 12Alpha-Trihydroxy-5Beta-Cholest-24-Enoyl Coenzyme A Hydratase" (Uterus_HMR_1644), EC 4.2.1.107
   H2O + "3a,7a,12a-Trihydroxy-5b-cholest-24-enoyl-CoA" -> "3a,7a,12a,24-Tetrahydroxy-5b-cholestanoyl-CoA"  (mitochondrion)
   Genes: HSD17B4

304. 3-Hydroxyacyl Coenzyme A Dehydrogenase (Uterus_HMR_1651), EC 1.1.1.35, 1.1.1.211
   NAD + "3a,7a,12a,24-Tetrahydroxy-5b-cholestanoyl-CoA" <-> Hydrogen Ion + NADH + "3a,7a,12a-Trihydroxy-5b-24-oxocholestanoyl-CoA"  (mitochondrion)
   Genes: HSD17B10 or HADHA or HADH

305. Steryl-Sulfatase (Breast_STS2), EC 3.1.6.2
   H2O + Estrone sulfate -> Hydrogen Ion + Estrone + Sulfate  (cytosol)
   Genes: STS

306. Testicular 17-Beta-Hydroxysteroid Dehydrogenase (Breast_HSD17B1), EC 1.1.1.51, 1.1.1.62
   Hydrogen Ion + NADPH + Estrone <-> NADP + Estradiol  (cytosol)
   Genes: HSD17B1 or HSD17B8

307. Steryl-Sulfatase (Breast_RE1100C), EC 3.1.6.2
   H2O + Cholesterol sulfate <-> Hydrogen Ion + Cholesterol + Sulfate  (cytosol)
   Genes: STS

308. Steroid Sulfotransferase (Breast_CHSTEROLSULT), EC 2.8.2.2
   Phosphoadenosine phosphosulfate + Cholesterol -> Hydrogen Ion + "Adenosine 3',5'-diphosphate" + Cholesterol sulfate  (cytosol)
   Genes: SULT2B1 or SULT1A3

309. "UDP-Glucuronosyltransferase 1-10 Precursor, Microsomal" (Breast_UGT1A10r), EC 2.4.1.17
   Bilirubin + Uridine diphosphate glucuronic acid <-> Mono(Glucosyluronic Acid)Bilirubin + Uridine 5'-diphosphate  (endoplasmic reticulum)
   Genes: UGT1A8

310. Steryl-Sulfatase (Breast_RE1100R), EC 3.1.6.2
   H2O + Cholesterol sulfate <-> Hydrogen Ion + Cholesterol + Sulfate  (endoplasmic reticulum)
   Genes: STS

311. Testicular 17-Beta-Hydroxysteroid Dehydrogenase (Breast_HSD17B7r), EC 1.1.1.51, 1.1.1.62
   Hydrogen Ion + NADPH + Estrone -> NADP + Estradiol  (endoplasmic reticulum)
   Genes: HSD17B7

312. 3 Alpha-Hydroxysteroid Dehydrogenase (Type 3) (Breast_HSD3A1r), EC 1.1.1.50
   Hydrogen Ion + NADH + Androstanedione <-> Androsterone + NAD  (endoplasmic reticulum)
   Genes: AKR1C4

313. 3 Alpha-Hydroxysteroid Dehydrogenase (Type 3) (Breast_HSD3A2r), EC 1.1.1.50
   Hydrogen Ion + NADPH + Androstanedione <-> Androsterone + NADP  (endoplasmic reticulum)
   Genes: AKR1C4

314. ESTR2r (Breast_ESTR2r)
   Hydrogen Ion + NADH + 16a-Hydroxyestrone -> NAD + Estriol  (endoplasmic reticulum)

315. "3Alpha, 7Alpha, 12Alpha-Trihydroxy-5Beta-Cholest-24-Enoyl Coenzyme A Hydratase" (Breast_HMR_1644), EC 4.2.1.107
   H2O + "3a,7a,12a-Trihydroxy-5b-cholest-24-enoyl-CoA" -> "3a,7a,12a,24-Tetrahydroxy-5b-cholestanoyl-CoA"  (mitochondrion)
   Genes: HSD17B4

316. 3-Hydroxyacyl Coenzyme A Dehydrogenase (Breast_HMR_1651), EC 1.1.1.35, 1.1.1.211
   NAD + "3a,7a,12a,24-Tetrahydroxy-5b-cholestanoyl-CoA" <-> Hydrogen Ion + NADH + "3a,7a,12a-Trihydroxy-5b-24-oxocholestanoyl-CoA"  (mitochondrion)
   Genes: HSD17B10 or HADHA or HADH

317. 3 Beta-Hydroxysteroid Dehydrogenase/Delta 5->4-Isomerase Type I (Cervix_HSD3B12r), EC 5.3.3.1
   NAD + Dehydroepiandrosterone -> Hydrogen Ion + NADH + Androstenedione  (endoplasmic reticulum)
   Genes: HSD3B2

318. 17-Beta-Hydroxysteroid Dehydrogenase (Cervix_HSD17B2r), EC 1.1.1.51
   Hydrogen Ion + NADH + Androstenedione -> NAD + Testosterone  (endoplasmic reticulum)
   Genes: HSD17B2

319. Cytochrome P450 P450 3A43 (Cervix_P4503A43r), EC 1.14.14.1
   Oxygen + Hydrogen Ion + NADPH + Testosterone -> H2O + NADP + W Hydroxytestosterone  (endoplasmic reticulum)
   Genes: CYP3A43 or CYP3A43 or CYP3A43

320. 17-Beta-Hydroxysteroid Dehydrogenase (Type 7) (Cervix_HSD17B9r)
   1.5 Oxygen + Androsterone + Hydrogen Ion + NADPH -> 2 H2O + NADP + 16a-Hydroxydehydroisoandrosterone  (endoplasmic reticulum)
   Genes: HSD17B7

321. ESTR2r (Cervix_ESTR2r)
   Hydrogen Ion + NADH + 16a-Hydroxyestrone -> NAD + Estriol  (endoplasmic reticulum)

322. Steryl-Sulfatase (Cervix_STS1), EC 3.1.6.2
   H2O + Dehydroepiandrosterone sulfate -> Hydrogen Ion + Dehydroepiandrosterone + Sulfate  (cytosol)
   Genes: STS

323. Testicular 17-Beta-Hydroxysteroid Dehydrogenase (Cervix_HSD17B1), EC 1.1.1.51, 1.1.1.62
   Hydrogen Ion + NADPH + Estrone <-> NADP + Estradiol  (cytosol)
   Genes: HSD17B1 or HSD17B8

324. Steryl-Sulfatase (Cervix_RE1100C), EC 3.1.6.2
   H2O + Cholesterol sulfate <-> Hydrogen Ion + Cholesterol + Sulfate  (cytosol)
   Genes: STS

325. Steroid Sulfotransferase (Cervix_CHSTEROLSULT), EC 2.8.2.2
   Phosphoadenosine phosphosulfate + Cholesterol -> Hydrogen Ion + "Adenosine 3',5'-diphosphate" + Cholesterol sulfate  (cytosol)
   Genes: SULT2B1 or SULT1A3

326. Steryl-Sulfatase (Cervix_STS2), EC 3.1.6.2
   H2O + Estrone sulfate -> Hydrogen Ion + Estrone + Sulfate  (cytosol)
   Genes: STS

327. "UDP-Glucuronosyltransferase 1-10 Precursor, Microsomal" (Cervix_UGT1A10r), EC 2.4.1.17
   Bilirubin + Uridine diphosphate glucuronic acid <-> Mono(Glucosyluronic Acid)Bilirubin + Uridine 5'-diphosphate  (endoplasmic reticulum)
   Genes: UGT1A8

328. "3Alpha, 7Alpha, 12Alpha-Trihydroxy-5Beta-Cholest-24-Enoyl Coenzyme A Hydratase" (Cervix_HMR_1644), EC 4.2.1.107
   H2O + "3a,7a,12a-Trihydroxy-5b-cholest-24-enoyl-CoA" -> "3a,7a,12a,24-Tetrahydroxy-5b-cholestanoyl-CoA"  (mitochondrion)
   Genes: HSD17B4

329. 3-Hydroxyacyl Coenzyme A Dehydrogenase (Cervix_HMR_1651), EC 1.1.1.35, 1.1.1.211
   NAD + "3a,7a,12a,24-Tetrahydroxy-5b-cholestanoyl-CoA" <-> Hydrogen Ion + NADH + "3a,7a,12a-Trihydroxy-5b-24-oxocholestanoyl-CoA"  (mitochondrion)
   Genes: HSD17B10 or HADHA or HADH

330. 3 Beta-Hydroxysteroid Dehydrogenase/Delta 5->4-Isomerase Type I (Bcells_HSD3B12r), EC 5.3.3.1
   NAD + Dehydroepiandrosterone -> Hydrogen Ion + NADH + Androstenedione  (endoplasmic reticulum)
   Genes: HSD3B2

331. Aromatase (Bcells_P45019A1r)
   2 Oxygen + NADPH + Androstenedione -> 2 H2O + NADP + Estrone + Formic acid  (endoplasmic reticulum)
   Genes: CYP19A1 or CYP19A1

332. Steryl-Sulfatase (Bcells_STS1), EC 3.1.6.2
   H2O + Dehydroepiandrosterone sulfate -> Hydrogen Ion + Dehydroepiandrosterone + Sulfate  (cytosol)
   Genes: STS

333. Testicular 17-Beta-Hydroxysteroid Dehydrogenase (Bcells_HSD17B1), EC 1.1.1.51, 1.1.1.62
   Hydrogen Ion + NADPH + Estrone <-> NADP + Estradiol  (cytosol)
   Genes: HSD17B1 or HSD17B8

334. "UDP-Glucuronosyltransferase 1-10 Precursor, Microsomal" (Bcells_UGT1A10r), EC 2.4.1.17
   Bilirubin + Uridine diphosphate glucuronic acid <-> Mono(Glucosyluronic Acid)Bilirubin + Uridine 5'-diphosphate  (endoplasmic reticulum)
   Genes: UGT1A8

335. Steryl-Sulfatase (CD4Tcells_STS2), EC 3.1.6.2
   H2O + Estrone sulfate -> Hydrogen Ion + Estrone + Sulfate  (cytosol)
   Genes: STS

336. Testicular 17-Beta-Hydroxysteroid Dehydrogenase (CD4Tcells_HSD17B1), EC 1.1.1.51, 1.1.1.62
   Hydrogen Ion + NADPH + Estrone <-> NADP + Estradiol  (cytosol)
   Genes: HSD17B1 or HSD17B8

337. "UDP-Glucuronosyltransferase 1-10 Precursor, Microsomal" (CD4Tcells_UGT1A10r), EC 2.4.1.17
   Bilirubin + Uridine diphosphate glucuronic acid <-> Mono(Glucosyluronic Acid)Bilirubin + Uridine 5'-diphosphate  (endoplasmic reticulum)
   Genes: UGT1A8

338. ESTR2r (CD4Tcells_ESTR2r)
   Hydrogen Ion + NADH + 16a-Hydroxyestrone -> NAD + Estriol  (endoplasmic reticulum)

339. Testicular 17-Beta-Hydroxysteroid Dehydrogenase (Nkcells_HSD17B1), EC 1.1.1.51, 1.1.1.62
   Hydrogen Ion + NADPH + Estrone <-> NADP + Estradiol  (cytosol)
   Genes: HSD17B1 or HSD17B8

340. 3-Oxo-5-Alpha-Steroid 4-Dehydrogenase (Nkcells_SR5ARr), EC 1.3.1.3
   Hydrogen Ion + NADPH + Testosterone -> Dihydrotestosterone + NADP  (endoplasmic reticulum)
   Genes: SRD5A2 or SRD5A1

341. "UDP-Glucuronosyltransferase 1-10 Precursor, Microsomal" (Nkcells_UGT1A10r), EC 2.4.1.17
   Bilirubin + Uridine diphosphate glucuronic acid <-> Mono(Glucosyluronic Acid)Bilirubin + Uridine 5'-diphosphate  (endoplasmic reticulum)
   Genes: UGT1A8

342. ESTR2r (Nkcells_ESTR2r)
   Hydrogen Ion + NADH + 16a-Hydroxyestrone -> NAD + Estriol  (endoplasmic reticulum)

343. 3-Oxo-5-Alpha-Steroid 4-Dehydrogenase (Monocyte_SR5ARr), EC 1.3.1.3
   Hydrogen Ion + NADPH + Testosterone -> Dihydrotestosterone + NADP  (endoplasmic reticulum)
   Genes: SRD5A2 or SRD5A1

344. "UDP-Glucuronosyltransferase 1-10 Precursor, Microsomal" (Monocyte_UGT1A10r), EC 2.4.1.17
   Bilirubin + Uridine diphosphate glucuronic acid <-> Mono(Glucosyluronic Acid)Bilirubin + Uridine 5'-diphosphate  (endoplasmic reticulum)
   Genes: UGT1A8

345. ESTR2r (Monocyte_ESTR2r)
   Hydrogen Ion + NADH + 16a-Hydroxyestrone -> NAD + Estriol  (endoplasmic reticulum)

346. "UDP-Glucuronosyltransferase 1-10 Precursor, Microsomal" (Platelet_UGT1A10r), EC 2.4.1.17
   Bilirubin + Uridine diphosphate glucuronic acid <-> Mono(Glucosyluronic Acid)Bilirubin + Uridine 5'-diphosphate  (endoplasmic reticulum)
   Genes: UGT1A8

347. "UDP-Glucuronosyltransferase 1-10 Precursor, Microsomal" (Platelet_UGT1A1r), EC 2.4.1.17
   Estrone + Uridine diphosphate glucuronic acid -> Estrone glucuronide + Uridine 5'-diphosphate  (endoplasmic reticulum)
   Genes: UGT1A10 or UGT1A8

348. ESTR2r (Platelet_ESTR2r)
   Hydrogen Ion + NADH + 16a-Hydroxyestrone -> NAD + Estriol  (endoplasmic reticulum)

349. Steryl-Sulfatase (RBC_STS2), EC 3.1.6.2
   H2O + Estrone sulfate -> Hydrogen Ion + Estrone + Sulfate  (cytosol)
   Genes: STS

350. Testicular 17-Beta-Hydroxysteroid Dehydrogenase (RBC_HSD17B1), EC 1.1.1.51, 1.1.1.62
   Hydrogen Ion + NADPH + Estrone <-> NADP + Estradiol  (cytosol)
   Genes: HSD17B1 or HSD17B8

351. "UDP-Glucuronosyltransferase 1-10 Precursor, Microsomal" (Pancreas_UGT1A10r), EC 2.4.1.17
   Uridine diphosphate glucuronic acid + Bilirubin <-> Uridine 5'-diphosphate + Mono(Glucosyluronic Acid)Bilirubin  (endoplasmic reticulum)
   Genes: UGT1A8

352. 3 Beta-Hydroxysteroid Dehydrogenase/Delta 5->4-Isomerase Type I (Brain_HSD3B12r), EC 5.3.3.1
   NAD + Dehydroepiandrosterone -> Hydrogen Ion + NADH + Androstenedione  (endoplasmic reticulum)
   Genes: HSD3B2

353. 17-Beta-Hydroxysteroid Dehydrogenase (Brain_HSD17B2r), EC 1.1.1.51
   Hydrogen Ion + NADH + Androstenedione -> NAD + Testosterone  (endoplasmic reticulum)
   Genes: HSD17B2

354. Aromatase (Brain_P45019A2r)
   2 Oxygen + NADPH + Testosterone -> 2 H2O + NADP + Estradiol + Formic acid  (endoplasmic reticulum)
   Genes: CYP19A1 or CYP19A1

355. 3-Oxo-5-Alpha-Steroid 4-Dehydrogenase (Brain_SR5ARr), EC 1.3.1.3
   Hydrogen Ion + NADPH + Testosterone -> Dihydrotestosterone + NADP  (endoplasmic reticulum)
   Genes: SRD5A2 or SRD5A1

356. Aromatase (Brain_P45019A1r)
   2 Oxygen + NADPH + Androstenedione -> 2 H2O + NADP + Estrone + Formic acid  (endoplasmic reticulum)
   Genes: CYP19A1 or CYP19A1

357. 3-Oxo-5-Alpha-Steroid 4-Dehydrogenase (Brain_SR5AR2r), EC 1.3.1.22
   Hydrogen Ion + NADPH + Androstenedione -> NADP + Androstanedione  (endoplasmic reticulum)
   Genes: SRD5A1 or SRD5A2

358. 3 Alpha-Hydroxysteroid Dehydrogenase (Type 3) (Brain_HSD3A1r), EC 1.1.1.50
   Hydrogen Ion + NADH + Androstanedione <-> Androsterone + NAD  (endoplasmic reticulum)
   Genes: AKR1C4

359. 17-Beta-Hydroxysteroid Dehydrogenase (Type 7) (Brain_HSD17B9r)
   1.5 Oxygen + Androsterone + Hydrogen Ion + NADPH -> 2 H2O + NADP + 16a-Hydroxydehydroisoandrosterone  (endoplasmic reticulum)
   Genes: HSD17B7

360. 3 Beta-Hydroxysteroid Dehydrogenase Type 1 (Brain_HSD3B2r)
   Hydrogen Ion + NADH + 16a-Hydroxydehydroisoandrosterone -> H2O + NAD + Androstanedione  (endoplasmic reticulum)
   Genes: HSD3B2

361. ESTR2r (Brain_ESTR2r)
   Hydrogen Ion + NADH + 16a-Hydroxyestrone -> NAD + Estriol  (endoplasmic reticulum)

362. Steryl-Sulfatase (Brain_STS1), EC 3.1.6.2
   H2O + Dehydroepiandrosterone sulfate -> Hydrogen Ion + Sulfate + Dehydroepiandrosterone  (cytosol)
   Genes: STS

363. Steroid 11-Beta-Hydroxylase (Agland_P45011B11m)
   Deoxycorticosterone + Oxygen + Hydrogen Ion + NADPH -> H2O + NADP + Corticosterone  (mitochondrion)
   Genes: CYP11B1

364. Steryl-Sulfatase (Agland_STS1), EC 3.1.6.2
   H2O + Dehydroepiandrosterone sulfate -> Hydrogen Ion + Sulfate + Dehydroepiandrosterone  (cytosol)
   Genes: STS

365. Steryl-Sulfatase (Pthyroidgland_STS1), EC 3.1.6.2
   H2O + Dehydroepiandrosterone sulfate -> Hydrogen Ion + Sulfate + Dehydroepiandrosterone  (cytosol)
   Genes: STS

366. "UDP-Glucuronosyltransferase 1-10 Precursor, Microsomal" (Pthyroidgland_UGT1A10r), EC 2.4.1.17
   Bilirubin + Uridine diphosphate glucuronic acid <-> Uridine 5'-diphosphate + Mono(Glucosyluronic Acid)Bilirubin  (endoplasmic reticulum)
   Genes: UGT1A8

367. "UDP-Glucuronosyltransferase 1-10 Precursor, Microsomal" (Ovary_UGT1A10r), EC 2.4.1.17
   Bilirubin + Uridine diphosphate glucuronic acid <-> Uridine 5'-diphosphate + Mono(Glucosyluronic Acid)Bilirubin  (endoplasmic reticulum)
   Genes: UGT1A8

368. Dehydroepiandrosterone Sulfotransferase (Colon_DHEASULT), EC 2.8.2.15, 2.8.2.2
   Phosphoadenosine phosphosulfate + Dehydroepiandrosterone -> Hydrogen Ion + "Adenosine 3',5'-diphosphate" + Dehydroepiandrosterone sulfate  (cytosol)
   Genes: SULT1E1 or SULT2A1 or SULT1A3

369. Steryl-Sulfatase (Colon_STS1), EC 3.1.6.2
   H2O + Dehydroepiandrosterone sulfate -> Hydrogen Ion + Dehydroepiandrosterone + Sulfate  (cytosol)
   Genes: STS

370. Estrogen Sulfotransferase (Colon_ESTSULT), EC 2.8.2.4
   Phosphoadenosine phosphosulfate + Estrone -> Hydrogen Ion + "Adenosine 3',5'-diphosphate" + Estrone sulfate  (cytosol)
   Genes: SULT1E1 or SULT1A1 or SULT1A1 or SULT1A1 or SULT1A1 or SULT1A1 or SULT1A3

371. Steryl-Sulfatase (Colon_STS2), EC 3.1.6.2
   H2O + Estrone sulfate -> Hydrogen Ion + Estrone + Sulfate  (cytosol)
   Genes: STS

372. Dehydroepiandrosterone Sulfotransferase (Liver_DHEASULT), EC 2.8.2.15, 2.8.2.2
   Phosphoadenosine phosphosulfate + Dehydroepiandrosterone -> Hydrogen Ion + "Adenosine 3',5'-diphosphate" + Dehydroepiandrosterone sulfate  (cytosol)
   Genes: SULT1E1 or SULT2A1 or SULT1A3

373. Steryl-Sulfatase (Liver_STS1), EC 3.1.6.2
   H2O + Dehydroepiandrosterone sulfate -> Hydrogen Ion + Dehydroepiandrosterone + Sulfate  (cytosol)
   Genes: STS

374. Estrogen Sulfotransferase (Liver_ESTSULT), EC 2.8.2.4
   Phosphoadenosine phosphosulfate + Estrone -> Hydrogen Ion + "Adenosine 3',5'-diphosphate" + Estrone sulfate  (cytosol)
   Genes: SULT1E1 or SULT1A1 or SULT1A1 or SULT1A1 or SULT1A1 or SULT1A1 or SULT1A3

375. Steryl-Sulfatase (Liver_STS2), EC 3.1.6.2
   H2O + Estrone sulfate -> Hydrogen Ion + Estrone + Sulfate  (cytosol)
   Genes: STS

376. Steroid Sulfotransferase (Kidney_CHSTEROLSULT), EC 2.8.2.2
   Phosphoadenosine phosphosulfate + Cholesterol -> Hydrogen Ion + "Adenosine 3',5'-diphosphate" + Cholesterol sulfate  (cytosol)
   Genes: SULT2B1 or SULT1A3

377. Steryl-Sulfatase (Kidney_RE1100C), EC 3.1.6.2
   H2O + Cholesterol sulfate <-> Hydrogen Ion + Cholesterol + Sulfate  (cytosol)
   Genes: STS

378. Testicular 17-Beta-Hydroxysteroid Dehydrogenase (Kidney_HSD17B1), EC 1.1.1.51, 1.1.1.62
   Hydrogen Ion + NADPH + Estrone <-> NADP + Estradiol  (cytosol)
   Genes: HSD17B1 or HSD17B8

379. Estrogen Sulfotransferase (Lung_ESTSULT), EC 2.8.2.4
   Phosphoadenosine phosphosulfate + Estrone -> Hydrogen Ion + "Adenosine 3',5'-diphosphate" + Estrone sulfate  (cytosol)
   Genes: SULT1E1 or SULT1A1 or SULT1A1 or SULT1A1 or SULT1A1 or SULT1A1 or SULT1A3

380. Steryl-Sulfatase (Lung_STS2), EC 3.1.6.2
   H2O + Estrone sulfate -> Hydrogen Ion + Estrone + Sulfate  (cytosol)
   Genes: STS

381. Steroid Sulfotransferase (Heart_CHSTEROLSULT), EC 2.8.2.2
   Phosphoadenosine phosphosulfate + Cholesterol -> Hydrogen Ion + "Adenosine 3',5'-diphosphate" + Cholesterol sulfate  (cytosol)
   Genes: SULT2B1 or SULT1A3

382. Steryl-Sulfatase (Heart_RE1100C), EC 3.1.6.2
   H2O + Cholesterol sulfate <-> Hydrogen Ion + Cholesterol + Sulfate  (cytosol)
   Genes: STS

383. Testicular 17-Beta-Hydroxysteroid Dehydrogenase (Heart_HSD17B1), EC 1.1.1.51, 1.1.1.62
   Hydrogen Ion + NADPH + Estrone <-> NADP + Estradiol  (cytosol)
   Genes: HSD17B1 or HSD17B8

384. Estrogen Sulfotransferase (Agland_ESTSULT), EC 2.8.2.4
   Phosphoadenosine phosphosulfate + Estrone -> Hydrogen Ion + "Adenosine 3',5'-diphosphate" + Estrone sulfate  (cytosol)
   Genes: SULT1E1 or SULT1A1 or SULT1A1 or SULT1A1 or SULT1A1 or SULT1A1 or SULT1A3

385. Steryl-Sulfatase (Agland_STS2), EC 3.1.6.2
   H2O + Estrone sulfate -> Hydrogen Ion + Estrone + Sulfate  (cytosol)
   Genes: STS

386. 17-Beta-Hydroxysteroid Dehydrogenase (Type 7) (Thyroidgland_HSD17B9r)
   1.5 Oxygen + Androsterone + Hydrogen Ion + NADPH -> 2 H2O + NADP + 16a-Hydroxydehydroisoandrosterone  (endoplasmic reticulum)
   Genes: HSD17B7

387. 3 Beta-Hydroxysteroid Dehydrogenase Type 1 (Thyroidgland_HSD3B2r)
   Hydrogen Ion + NADH + 16a-Hydroxydehydroisoandrosterone -> H2O + NAD + Androstanedione  (endoplasmic reticulum)
   Genes: HSD3B2

388. 3 Alpha-Hydroxysteroid Dehydrogenase (Type 3) (Thyroidgland_HSD3A1r), EC 1.1.1.50
   Hydrogen Ion + NADH + Androstanedione <-> Androsterone + NAD  (endoplasmic reticulum)
   Genes: AKR1C4

389. Estrogen Sulfotransferase (Bcells_ESTSULT), EC 2.8.2.4
   Phosphoadenosine phosphosulfate + Estrone -> Hydrogen Ion + "Adenosine 3',5'-diphosphate" + Estrone sulfate  (cytosol)
   Genes: SULT1E1 or SULT1A1 or SULT1A1 or SULT1A1 or SULT1A1 or SULT1A1 or SULT1A3

390. Steryl-Sulfatase (Bcells_STS2), EC 3.1.6.2
   H2O + Estrone sulfate -> Hydrogen Ion + Estrone + Sulfate  (cytosol)
   Genes: STS

391. Estrogen Sulfotransferase (Monocyte_ESTSULT), EC 2.8.2.4
   Phosphoadenosine phosphosulfate + Estrone -> Hydrogen Ion + "Adenosine 3',5'-diphosphate" + Estrone sulfate  (cytosol)
   Genes: SULT1E1 or SULT1A1 or SULT1A1 or SULT1A1 or SULT1A1 or SULT1A1 or SULT1A3

392. Steryl-Sulfatase (Monocyte_STS2), EC 3.1.6.2
   H2O + Estrone sulfate -> Hydrogen Ion + Estrone + Sulfate  (cytosol)
   Genes: STS

393. Testicular 17-Beta-Hydroxysteroid Dehydrogenase (Monocyte_HSD17B1), EC 1.1.1.51, 1.1.1.62
   Hydrogen Ion + NADPH + Estrone <-> NADP + Estradiol  (cytosol)
   Genes: HSD17B1 or HSD17B8

394. Estrogen Sulfotransferase (Platelet_ESTSULT), EC 2.8.2.4
   Phosphoadenosine phosphosulfate + Estrone -> Hydrogen Ion + "Adenosine 3',5'-diphosphate" + Estrone sulfate  (cytosol)
   Genes: SULT1E1 or SULT1A1 or SULT1A1 or SULT1A1 or SULT1A1 or SULT1A1 or SULT1A3

395. Steryl-Sulfatase (Platelet_STS2), EC 3.1.6.2
   H2O + Estrone sulfate -> Hydrogen Ion + Estrone + Sulfate  (cytosol)
   Genes: STS

396. Testicular 17-Beta-Hydroxysteroid Dehydrogenase (Platelet_HSD17B1), EC 1.1.1.51, 1.1.1.62
   Hydrogen Ion + NADPH + Estrone <-> NADP + Estradiol  (cytosol)
   Genes: HSD17B1 or HSD17B8